One subsystem of KB18 (AGStecher/OMM12-Resource), a genome-scale metabolic model of Acutalibacter muris: 33 reactions and 1 gene.

1. Butanoate:CoA ligase (AMP-forming), EC 6.2.1.2, 6.2.1.3
   ATP + CoA + Butyrate -> H+ + AMP + PPi + Butyryl-CoA  (cytosol)
   Genes: QQR29184_1

2. Palmitate:CoA ligase (AMP-forming), EC 6.2.1.2, 6.2.1.3
   ATP + CoA + Palmitate -> H+ + AMP + PPi + Palmitoyl-CoA  (cytosol)
   Genes: QQR29184_1

3. FACOAL140(ISO), EC 6.2.1.2, 6.2.1.3
   ATP + CoA + fa1 -> AMP + PPi + fa1coa  (cytosol)
   Genes: QQR29184_1

4. FACOAL150(anteiso), EC 6.2.1.2, 6.2.1.3
   ATP + CoA + fa4 -> AMP + PPi + fa4coa  (cytosol)
   Genes: QQR29184_1

5. FACOAL150(ISO), EC 6.2.1.2, 6.2.1.3
   ATP + CoA + fa3 -> AMP + PPi + fa3coa  (cytosol)
   Genes: QQR29184_1

6. FACOAL160(ISO), EC 6.2.1.2, 6.2.1.3
   ATP + CoA + fa6 -> AMP + PPi + fa6coa  (cytosol)
   Genes: QQR29184_1

7. FACOAL170(anteiso), EC 6.2.1.2, 6.2.1.3
   ATP + CoA + fa12 -> AMP + PPi + fa12coa  (cytosol)
   Genes: QQR29184_1

8. FACOAL170(ISO), EC 6.2.1.2, 6.2.1.3
   ATP + CoA + fa11 -> AMP + PPi + fa11coa  (cytosol)
   Genes: QQR29184_1

9. acyl-coenzyme A ligase, EC 6.2.1.2, 6.2.1.3
   ATP + CoA + Myristic acid -> H+ + AMP + PPi + Myristoyl-CoA  (cytosol)
   Genes: QQR29184_1

10. fatty-acid-CoA ligase (decanoate transport via vectoral Co-A coupling), EC 6.2.1.2, 6.2.1.3
   ATP [cytosol] + CoA [cytosol] + H+ [extracellular space] + Decanoate [extracellular space] -> 2 H+ [cytosol] + AMP [cytosol] + PPi [cytosol] + Decanoyl-CoA [cytosol]
   Genes: QQR29184_1

11. fatty-acid-CoA ligase (dodecanoate transport via vectoral Co-A coupling), EC 6.2.1.2, 6.2.1.3
   ATP [cytosol] + CoA [cytosol] + H+ [extracellular space] + ddca [extracellular space] -> 2 H+ [cytosol] + AMP [cytosol] + PPi [cytosol] + Lauroyl-CoA [cytosol]
   Genes: QQR29184_1

12. fatty-acid-CoA ligase (tetradecanoate transport via vectoral Co-A coupling), EC 6.2.1.2, 6.2.1.3
   ATP [cytosol] + CoA [cytosol] + H+ [extracellular space] + Myristic acid [extracellular space] -> 2 H+ [cytosol] + AMP [cytosol] + PPi [cytosol] + Myristoyl-CoA [cytosol]
   Genes: QQR29184_1

13. fatty-acid-CoA ligase (tetradecenoate transport via vectoral Co-A coupling), EC 6.2.1.2, 6.2.1.3
   ATP [cytosol] + CoA [cytosol] + H+ [extracellular space] + tetradecenoate [extracellular space] -> H+ [cytosol] + AMP [cytosol] + PPi [cytosol] + Tetradecenoyl-CoA [cytosol]
   Genes: QQR29184_1

14. fatty-acid-CoA ligase (hexadecanoate transport via vectoral Co-A coupling), EC 6.2.1.2, 6.2.1.3
   ATP [cytosol] + CoA [cytosol] + H+ [extracellular space] + Palmitate [extracellular space] -> 2 H+ [cytosol] + AMP [cytosol] + PPi [cytosol] + Palmitoyl-CoA [cytosol]
   Genes: QQR29184_1

15. fatty-acid-CoA ligase (hexadecenoate transport via vectoral Co-A coupling), EC 6.2.1.2, 6.2.1.3
   ATP [cytosol] + CoA [cytosol] + H+ [extracellular space] + hexadecenoate [extracellular space] -> H+ [cytosol] + AMP [cytosol] + PPi [cytosol] + Hexadecenoyl-CoA [cytosol]
   Genes: QQR29184_1

16. fatty-acid-CoA ligase (octadecanoate transport via vectoral Co-A coupling), EC 6.2.1.2, 6.2.1.3
   ATP [cytosol] + CoA [cytosol] + H+ [extracellular space] + ocdca [extracellular space] -> 2 H+ [cytosol] + AMP [cytosol] + PPi [cytosol] + strcoa [cytosol]
   Genes: QQR29184_1

17. fatty-acid-CoA ligase (octadecenoate transport via vectoral Co-A coupling), EC 6.2.1.2, 6.2.1.3
   ATP [cytosol] + CoA [cytosol] + H+ [extracellular space] + octadecenoate [extracellular space] -> H+ [cytosol] + AMP [cytosol] + PPi [cytosol] + Octadecenoyl-CoA [cytosol]
   Genes: QQR29184_1

18. fatty-acid-CoA ligase (hexanoate transport via vectoral Co-A coupling), EC 6.2.1.2, 6.2.1.3
   ATP [cytosol] + CoA [cytosol] + H+ [extracellular space] + Hexanoate [extracellular space] -> 2 H+ [cytosol] + AMP [cytosol] + PPi [cytosol] + Hexanoyl-CoA [cytosol]
   Genes: QQR29184_1

19. fatty-acid-CoA ligase (octanoate transport via vectoral Co-A coupling), EC 6.2.1.2, 6.2.1.3
   ATP [cytosol] + CoA [cytosol] + H+ [extracellular space] + octanoate [extracellular space] -> 2 H+ [cytosol] + AMP [cytosol] + PPi [cytosol] + Octanoyl-CoA [cytosol]
   Genes: QQR29184_1

20. octanoyl-CoA ligase, EC 6.2.1.2, 6.2.1.3
   ATP + CoA + octanoate -> H+ + AMP + PPi + Octanoyl-CoA  (cytosol)
   Genes: QQR29184_1

21. fatty-acid--CoA ligase (octadecynoate), EC 6.2.1.2, 6.2.1.3
   ATP + CoA + octadecynoate -> AMP + PPi + Octadecynoyl-CoA  (cytosol)
   Genes: QQR29184_1

22. acyl-coenzyme A ligase, EC 6.2.1.2, 6.2.1.3
   ATP + CoA + ocdca -> H+ + AMP + PPi + strcoa  (cytosol)
   Genes: QQR29184_1

23. acyl-coenzyme A ligase, EC 6.2.1.2, 6.2.1.3
   ATP + CoA + ddca -> H+ + AMP + PPi + Lauroyl-CoA  (cytosol)
   Genes: QQR29184_1

24. fatty-acid--CoA ligase (decanoate), peroxisomal, EC 6.2.1.2, 6.2.1.3
   ATP + CoA + Decanoate -> H+ + AMP + PPi + Decanoyl-CoA  (cytosol)
   Genes: QQR29184_1

25. fatty-acid--CoA ligase (Iso-C16:1), EC 6.2.1.2, 6.2.1.3
   ATP + CoA + Fatty acid (Iso-C16:1) <-> H+ + AMP + PPi + Iso-C16:1 CoA  (cytosol)
   Genes: QQR29184_1

26. fatty-acid--CoA ligase (anteiso-C17:1), EC 6.2.1.2, 6.2.1.3
   ATP + CoA + Fatty acid (Anteiso-C17:1) <-> H+ + AMP + PPi + Anteiso-C17:1 CoA  (cytosol)
   Genes: QQR29184_1

27. fatty-acid--CoA ligase (Iso-C17:1), EC 6.2.1.2, 6.2.1.3
   ATP + CoA + Fatty acid (Iso-C17:1) <-> H+ + AMP + PPi + Iso-C17:1 CoA  (cytosol)
   Genes: QQR29184_1

28. fatty-acid--CoA ligase (Iso-C14:0), EC 6.2.1.2, 6.2.1.3
   ATP + CoA + fa1 -> AMP + PPi + Iso-C14:0 CoA  (cytosol)
   Genes: QQR29184_1

29. fatty-acid--CoA ligase (anteiso-C15:0), EC 6.2.1.2, 6.2.1.3
   ATP + CoA + fa4 -> AMP + PPi + Anteiso-C15:0 CoA  (cytosol)
   Genes: QQR29184_1

30. fatty-acid--CoA ligase (Iso-C15:0), EC 6.2.1.2, 6.2.1.3
   ATP + CoA + fa3 -> AMP + PPi + Iso-C15:0 CoA  (cytosol)
   Genes: QQR29184_1

31. fatty-acid--CoA ligase (Iso-C16:0), EC 6.2.1.2, 6.2.1.3
   ATP + CoA + fa6 -> AMP + PPi + Iso-C16:0 CoA  (cytosol)
   Genes: QQR29184_1

32. fatty-acid--CoA ligase (Iso-C17:0), EC 6.2.1.2, 6.2.1.3
   ATP + CoA + fa11 -> AMP + PPi + Iso-C17:0 CoA  (cytosol)
   Genes: QQR29184_1

33. acyl coa transferase (c18:1(c9)), EC 6.2.1.2, 6.2.1.3
   ATP + CoA + Oleate -> H+ + AMP + PPi + cis-octadec-9-enoyl-coa  (cytosol)
   Genes: QQR29184_1

Subsystem: alkane biosynthesis II